sucrose synthesis in Arabidopsis thaliana
Subsystem of ArabidopsisCoreModel (ankueken/network_reduction_by_balanced_complexes), a genome-scale metabolic model of Arabidopsis thaliana. It holds 5 reactions and 6 genes.

1. F6P kinase (F6PK2_c), EC 2.7.1.105
   ATP + Fructose 6-phosphate → ADP + H+, proton + Fructose 2,6-bisphosphate  (cytosol)
   Genes: 4* (F2KP [AT1G07110])

2. F26BP phosphorylase (F26BPPh_c_f), EC 3.1.3.46
   H2O, water + Fructose 2,6-bisphosphate → Orthophosphate + Fructose 6-phosphate  (cytosol)
   Genes: 4* (F2KP [AT1G07110])

3. S6P synthase (S6PS_c), EC 2.4.1.14
   Fructose 6-phosphate + UDP-Glucose → Sucrose-6-phosphate + Uridine diphosphate  (cytosol)
   Genes: 2* (SPS1F [AT5G20280]) or 4* (SPS1F [AT5G20280])

4. S6P phosphorylase (S6PPh_c), EC 3.1.3.24
   H2O, water + Sucrose-6-phosphate → Orthophosphate + Sucrose  (cytosol)
   Genes: 2* (AT2G35840 or SPP2 [AT3G52340])

5. F26BP phosphorylase (F26BPPh_c_b), EC 3.1.3.46
   Orthophosphate + Fructose 6-phosphate → H2O, water + Fructose 2,6-bisphosphate  (cytosol)
   Genes: 4* (F2KP [AT1G07110])

Genes: 4*, F2KP, 2*, SPS1F, AT2G35840, SPP2